One subsystem of AGORA2 Salmonella enterica subsp enterica serovar Agona str 06 O 05, a genome-scale metabolic model of Salmonella enterica subsp enterica serovar Agona str 06 O 05, version 2.01: 19 reactions and 28 genes.

1. ATP phosphoribosyltransferase, EC 2.4.2.17
   ATP + 5-Phospho-alpha-D-ribose 1-diphosphate => Diphosphate + 1-(5-Phosphoribosyl)-ATP  (cytosol)
   Genes: 1265642.3.2781_1.peg

2. phosphoribosyl-ATP pyrophosphatase, EC 3.6.1.31
   H2O + 1-(5-Phosphoribosyl)-ATP => H+ + Diphosphate + 1-(5-Phosphoribosyl)-AMP  (cytosol)
   Genes: 1265642.3.2774_5_4.peg

3. phosphoribosyl-AMP cyclohydrolase, EC 3.5.4.19
   H2O + 1-(5-Phosphoribosyl)-AMP => 1-(5-Phosphoribosyl)-5-[(5-phosphoribosylamino)methylideneamino]imidazole-4-carboxamide  (cytosol)
   Genes: 1265642.3.2774_5_4.peg

4. 1-(5-phosphoribosyl)-5-[(5-phosphoribosylamino)methylideneamino)imidazole-4-carboxamide isomerase, EC 5.3.1.16
   1-(5-Phosphoribosyl)-5-[(5-phosphoribosylamino)methylideneamino]imidazole-4-carboxamide <=> 5-[(5-phospho-1-deoxyribulos-1-ylamino)methylideneamino]-1-(5-phosphoribosyl)imidazole-4-carboxamide  (cytosol)
   Genes: 1265642.3.2776_6.peg

5. Imidazole-glycerol-3-phosphate synthase, EC 2.4.2.-
   L-glutamine + 5-[(5-phospho-1-deoxyribulos-1-ylamino)methylideneamino]-1-(5-phosphoribosyl)imidazole-4-carboxamide => 5-Amino-1-(5-Phospho-D-ribosyl)imidazole-4-carboxamide + D-erythro-1-(Imidazol-4-yl)glycerol 3-phosphate + L-glutamate + H+  (cytosol)
   Genes: 1265642.3.2777_7.peg

6. imidazoleglycerol-phosphate dehydratase, EC 4.2.1.19
   D-erythro-1-(Imidazol-4-yl)glycerol 3-phosphate => H2O + 3-(Imidazol-4-yl)-2-oxopropyl phosphate  (cytosol)
   Genes: 1265642.3.2778_11_8.peg

7. Histidinol-phosphate aminotransferase (EC 2.6.1.9)
   2-Oxoglutarate + L-Histidinol phosphate <=> L-glutamate + 3-(Imidazol-4-yl)-2-oxopropyl phosphate  (cytosol)
   Genes: 1265642.3.2779_9.peg

8. histidinol-phosphatase, EC 3.1.3.15
   H2O + L-Histidinol phosphate => L-Histidinol + phosphate  (cytosol)
   Genes: 1265642.3.2778_11_8.peg

9. histidinol dehydrogenase, EC 1.1.1.23
   H2O + L-Histidinol + 2 NAD+ => 3 H+ + L-histidine + 2 NADH  (cytosol)
   Genes: 1265642.3.2780_15.peg

10. Histidase, EC 4.3.1.3
   L-histidine => Ammonium + Urocanate  (cytosol)
   Genes: SA06_RS26120 or WP_001095229.1

11. Urocanase, EC 4.2.1.49
   H2O + Urocanate => 4-Imidazolone-5-propanoate  (cytosol)
   Genes: SA06_RS26125 or WP_001115217.1

12. Imidazolonepropionase, EC 3.5.2.7
   4-Imidazolone-5-propanoate + H2O => N-Formimidoyl-L-glutamate + H+  (cytosol)
   Genes: (SA06_RS26140 or WP_001249477.1) or WP_071596686.1

13. formimidoylglutamase, EC 3.5.3.8
   N-Formimidoyl-L-glutamate + H2O + H+ => Formamide + L-glutamate  (cytosol)
   Genes: SA06_RS26135 or SA06_RS28790

14. Histidine Decarboxylase, EC 4.1.1.22, 4.1.1.28
   H+ + L-histidine => CO2 + Histamine  (cytosol)
   Genes: WP_001005548.1 or SA06_RS21860

15. L-histidinol:NAD+ oxidoreductase
   L-Histidinol + NAD+ <=> H+ + L-Histidinal + NADH  (cytosol)
   Genes: (SA06_RS19785 or WP_000009622.1) or (WP_000009622.1 or SA06_RS19785)

16. L-histidinal:NAD+ oxidoreductase
   H2O + L-Histidinal + NAD+ => 2 H+ + L-histidine + NADH  (cytosol)
   Genes: (SA06_RS19785 or WP_000009622.1) or (SA06_RS19785 or WP_000009622.1)

17. Imidazole Acetaldeyde Dehydrogenase, EC 1.2.1.3
   H2O + imidazole-4-acetaldehyde + NAD+ => 2 H+ + imidazol-4-ylacetate + NADH  (cytosol)
   Genes: WP_000183988.1 or WP_001075642.1 or WP_000985847.1 or WP_000153505.1 or SA06_RS24145 or WP_001097674.1

18. iad[c] amidohydrolase, EC 3.5.1.4
   H2O + Indole-3-acetamide => indole-3-acetate + Ammonium  (cytosol)
   Genes: SA06_RS25845

19. N-Formyl-L-aspartate amidohydrolase
   H2O + N-Formyl-L-aspartate <=> L-aspartate + Formate  (cytosol)
   Genes: SA06_RS18575

Genes: 1265642.3.2781_1.peg, SA06_RS26135, SA06_RS28790, SA06_RS26120, WP_001095229.1, WP_001005548.1, SA06_RS21860, 1265642.3.2780_15.peg, SA06_RS19785, WP_000009622.1, 1265642.3.2778_11_8.peg, 1265642.3.2779_9.peg, 1265642.3.2777_7.peg, WP_000183988.1, WP_001075642.1, WP_000985847.1, WP_000153505.1, SA06_RS24145, WP_001097674.1, SA06_RS25845, SA06_RS26140, WP_001249477.1, WP_071596686.1, SA06_RS18575, 1265642.3.2774_5_4.peg, 1265642.3.2776_6.peg, SA06_RS26125, WP_001115217.1

Subsystem: Histidine metabolism